A KEGG organism pathway
Organism: Nostoc sp. PCC 7524 (Prokaryotes > Bacteria > Cyanobacteriota > Nostoc)
Projected from a reference pathway through KEGG orthologs, so not all of it need apply to this organism.

## Reaction sequence 1
1. L-Glutamate => L-Glutamyl-tRNA(Glu). tRNA(Glu) + L-Glutamate + ATP <=> L-Glutamyl-tRNA(Glu) + Diphosphate + AMP (R05578, EC 6.1.1.17). Catalysed by glutamyl-tRNA synthetase: Nos7524_1475.
2. L-Glutamyl-tRNA(Glu) => (S)-4-Amino-5-oxopentanoate. L-Glutamyl-tRNA(Glu) + NADPH + H+ <=> (S)-4-Amino-5-oxopentanoate + tRNA(Glu) + NADP+ (R04109, EC 1.2.1.70). Catalysed by glutamyl-tRNA reductase: Nos7524_4265.
3. (S)-4-Amino-5-oxopentanoate => 5-Aminolevulinate. 5-Aminolevulinate <=> (S)-4-Amino-5-oxopentanoate (R02272, EC 5.4.3.8). Catalysed by glutamate-1-semialdehyde 2,1-aminomutase: Nos7524_2612.
4. 5-Aminolevulinate => Porphobilinogen. 2 5-Aminolevulinate <=> Porphobilinogen + 2 H2O (R00036, EC 4.2.1.24). Catalysed by porphobilinogen synthase: Nos7524_1414, Nos7524_1857.
5. Porphobilinogen => Hydroxymethylbilane. 4 Porphobilinogen + H2O <=> Hydroxymethylbilane + 4 Ammonia (R00084, EC 2.5.1.61). Catalysed by hydroxymethylbilane synthase: Nos7524_4628.
6. Hydroxymethylbilane => Uroporphyrinogen III. Hydroxymethylbilane <=> Uroporphyrinogen III + H2O (R03165, EC 4.2.1.75). Catalysed by uroporphyrinogen-III synthase: Nos7524_0088; uroporphyrinogen III methyltransferase / synthase: Nos7524_4367.
7. Uroporphyrinogen III => Coproporphyrinogen III. Uroporphyrinogen III <=> Coproporphyrinogen III + 4 CO2 (R03197, EC 4.1.1.37). Catalysed by uroporphyrinogen decarboxylase: Nos7524_3935.
8. Coproporphyrinogen III => Protoporphyrinogen IX. Coproporphyrinogen III + Oxygen <=> Protoporphyrinogen IX + 2 CO2 + 2 H2O (R03220, EC 1.3.3.3). Catalysed by coproporphyrinogen III oxidase: Nos7524_0187, Nos7524_3950. Alternatively: Coproporphyrinogen III + 2 S-Adenosyl-L-methionine <=> Protoporphyrinogen IX + 2 CO2 + 2 L-Methionine + 2 5'-Deoxyadenosine (R06895, EC 1.3.98.3). Catalysed by oxygen-independent coproporphyrinogen III oxidase: Nos7524_3428, Nos7524_3952, Nos7524_5267.
9. Protoporphyrinogen IX => Protoporphyrin. Protoporphyrinogen IX + 3 Acceptor <=> Protoporphyrin + 3 Reduced acceptor (R12605, EC 1.3.99.-). Catalysed by protoporphyrinogen IX oxidase: Nos7524_5507.
10. Protoporphyrin => Heme. Protoporphyrin + Fe2+ <=> Heme + 2 H+ (R00310, EC 4.98.1.1). Catalysed by protoporphyrin/coproporphyrin ferrochelatase: Nos7524_2377, Nos7524_4442.

## Reaction sequence 2 (genes listed for only part of it)
1. Uroporphyrinogen III => Precorrin 2. 2 S-Adenosyl-L-methionine + Uroporphyrinogen III <=> 2 S-Adenosyl-L-homocysteine + Precorrin 2 (R03194, EC 2.1.1.107). Catalysed by uroporphyrin-III C-methyltransferase: Nos7524_4159; uroporphyrinogen III methyltransferase / synthase: Nos7524_4367.
2. Precorrin 2 => Sirohydrochlorin. Reaction R03947. No gene is listed for this step.
3. Sirohydrochlorin => Cobalt-sirohydrochlorin. Sirohydrochlorin + Cobalt ion <=> Cobalt-sirohydrochlorin + 2 H+ (R05807, EC 4.99.1.3). Catalysed by sirohydrochlorin cobaltochelatase: Nos7524_4158.
4. Cobalt-sirohydrochlorin => Cobalt-factor III. Cobalt-sirohydrochlorin + S-Adenosyl-L-methionine <=> Cobalt-factor III + S-Adenosyl-L-homocysteine (R05808, EC 2.1.1.151). Catalysed by precorrin-2/cobalt-factor-2 C20-methyltransferase: Nos7524_1865.
5. Cobalt-factor III => Cobalt-precorrin 4. S-Adenosyl-L-methionine + Cobalt-factor III + Reduced acceptor <=> S-Adenosyl-L-homocysteine + Cobalt-precorrin 4 + Acceptor (R11580, EC 2.1.1.272). Catalysed by cobalt-precorrin 5A hydrolase / cobalt-factor III methyltransferase / precorrin-3B C17-methyltransferase: Nos7524_1869.
6. Cobalt-precorrin 4 => Cobalt-precorrin 5A. Cobalt-precorrin 4 + S-Adenosyl-L-methionine <=> Cobalt-precorrin 5A + S-Adenosyl-L-homocysteine (R05810, EC 2.1.1.271). Catalysed by precorrin-4/cobalt-precorrin-4 C11-methyltransferase: Nos7524_1813.
7. Cobalt-precorrin 5A => Cobalt-precorrin 5B. Cobalt-precorrin 5A + H2O <=> Cobalt-precorrin 5B + Acetaldehyde (R07772, EC 3.7.1.12). Catalysed by cobalt-precorrin 5A hydrolase: Nos7524_2265; cobalt-precorrin 5A hydrolase / cobalt-factor III methyltransferase / precorrin-3B C17-methyltransferase: Nos7524_1869.
8. Cobalt-precorrin 5B => Cobalt-precorrin 6. Cobalt-precorrin 5B + S-Adenosyl-L-methionine <=> Cobalt-precorrin 6 + S-Adenosyl-L-homocysteine (R07773, EC 2.1.1.195). Catalysed by cobalt-precorrin-5B (C1)-methyltransferase: Nos7524_1491.
9. Cobalt-precorrin 6 => Cobalt-dihydro-precorrin 6. Cobalt-precorrin 6 + NADH + H+ <=> Cobalt-dihydro-precorrin 6 + NAD+ (R05812, EC 1.3.1.106). Catalysed by precorrin-6A/cobalt-precorrin-6A reductase: Nos7524_1859.
10. Cobalt-dihydro-precorrin 6 => Cobalt-precorrin 7. Cobalt-dihydro-precorrin 6 + S-Adenosyl-L-methionine <=> Cobalt-precorrin 7 + S-Adenosyl-L-homocysteine + CO2 (R07774, EC 2.1.1.196). Catalysed by precorrin-6B C5,15-methyltransferase / cobalt-precorrin-6B C5,C15-methyltransferase: Nos7524_1862; cobalt-precorrin-6B (C15)-methyltransferase: Nos7524_4601.
11. Cobalt-precorrin 7 => Cobalt-precorrin 8. Cobalt-precorrin 7 + S-Adenosyl-L-methionine <=> Cobalt-precorrin 8 + S-Adenosyl-L-homocysteine (R07775, EC 2.1.1.289). Catalysed by precorrin-6B C5,15-methyltransferase / cobalt-precorrin-6B C5,C15-methyltransferase: Nos7524_1862.
12. Cobalt-precorrin 8 <=> Cobyrinate (R05814, EC 5.4.99.60). Catalysed by precorrin-8X/cobalt-precorrin-8 methylmutase: Nos7524_1795, Nos7524_2281.
13. Cobyrinate => Cob(II)yrinate a,c diamide. Cobyrinate + 2 L-Glutamine + 2 ATP + 2 H2O <=> Cob(II)yrinate a,c diamide + 2 L-Glutamate + 2 ADP + 2 Orthophosphate (R05815, EC 6.3.5.11). Catalysed by cobyrinic acid a,c-diamide synthase: Nos7524_0673.

## Reaction sequence 3 (genes listed for only part of it)
1. Uroporphyrinogen III => Precorrin 2. Reaction R03194 (Nos7524_4159, Nos7524_4367), as in step 1 of reaction sequence 2.
2. Precorrin 2 => Precorrin 3A. S-Adenosyl-L-methionine + Precorrin 2 <=> S-Adenosyl-L-homocysteine + Precorrin 3A + H+ (R03948, EC 2.1.1.130). Catalysed by precorrin-2/cobalt-factor-2 C20-methyltransferase: Nos7524_1865.
3. Precorrin 3A => Precorrin 3B. Reaction R05217. No gene is listed for this step.
4. Precorrin 3B => Precorrin 4. S-Adenosyl-L-methionine + Precorrin 3B <=> S-Adenosyl-L-homocysteine + Precorrin 4 (R05180, EC 2.1.1.131). Catalysed by cobalt-precorrin 5A hydrolase / cobalt-factor III methyltransferase / precorrin-3B C17-methyltransferase: Nos7524_1869.
5. Precorrin 4 => Precorrin 5. S-Adenosyl-L-methionine + Precorrin 4 <=> S-Adenosyl-L-homocysteine + Precorrin 5 (R05181, EC 2.1.1.133). Catalysed by precorrin-4/cobalt-precorrin-4 C11-methyltransferase: Nos7524_1813.
6. Precorrin 5 => Precorrin 6X. Reaction R05219. No gene is listed for this step.
7. Precorrin 6X => Precorrin 6Y. Precorrin 6Y + NADP+ <=> Precorrin 6X + NADPH + H+ (R05150, EC 1.3.1.54). Catalysed by precorrin-6A/cobalt-precorrin-6A reductase: Nos7524_1859.
8. Precorrin 6Y => Precorrin 8X. 2 S-Adenosyl-L-methionine + Precorrin 6Y <=> 2 S-Adenosyl-L-homocysteine + Precorrin 8X + CO2 (R05149, EC 2.1.1.132). Catalysed by precorrin-6B C5,15-methyltransferase / cobalt-precorrin-6B C5,C15-methyltransferase: Nos7524_1862.
9. Precorrin 8X <=> Hydrogenobyrinate (R05177, EC 5.4.99.61). Catalysed by precorrin-8X/cobalt-precorrin-8 methylmutase: Nos7524_1795, Nos7524_2281.
10. Hydrogenobyrinate => Hydrogenobyrinate a,c diamide. Hydrogenobyrinate + 2 L-Glutamine + 2 ATP + 2 H2O <=> Hydrogenobyrinate a,c diamide + 2 Orthophosphate + 2 L-Glutamate + 2 ADP (R05224, EC 6.3.5.9). Catalysed by cobyrinic acid a,c-diamide synthase: Nos7524_0673.
11. Hydrogenobyrinate a,c diamide => Cob(II)yrinate a,c diamide. Hydrogenobyrinate a,c diamide + Cobalt ion + ATP + H2O <=> Cob(II)yrinate a,c diamide + Orthophosphate + ADP + H+ (R05227, EC 6.6.1.2). Catalysed by cobaltochelatase CobN: Nos7524_0324, Nos7524_4475.

## Reaction sequence 4 (genes listed for only part of it)
1. Cob(II)yrinate a,c diamide => Adenosyl cobyrinate a,c diamide. 2 ATP + 2 Cob(II)yrinate a,c diamide + [Reduced NADPH---hemoprotein reductase] <=> 2 Triphosphate + 2 Adenosyl cobyrinate a,c diamide + [Oxidized NADPH---hemoprotein reductase] (R12184, EC 2.5.1.17). Catalysed by cob(I)alamin adenosyltransferase: Nos7524_0472; cob(I)alamin adenosyltransferase: Nos7524_4518, Nos7524_4595.
2. Adenosyl cobyrinate a,c diamide => Adenosyl cobyrinate hexaamide. Adenosyl cobyrinate a,c diamide + 4 L-Glutamine + 4 ATP + 4 H2O <=> Adenosyl cobyrinate hexaamide + 4 L-Glutamate + 4 Orthophosphate + 4 ADP (R05225, EC 6.3.5.10). Catalysed by adenosylcobyric acid synthase: Nos7524_4582.
3. Adenosyl cobyrinate hexaamide => Adenosyl cobinamide. ATP + Adenosyl cobyrinate hexaamide + (R)-1-Aminopropan-2-ol <=> ADP + Orthophosphate + Adenosyl cobinamide (R07302, EC 6.3.1.10). Catalysed by adenosylcobinamide-phosphate synthase: Nos7524_2218.
4. Adenosyl cobinamide => Adenosyl cobinamide phosphate. Adenosyl cobinamide + ATP <=> Adenosyl cobinamide phosphate + ADP (R05221, EC 2.7.1.156). Catalysed by adenosylcobinamide kinase / adenosylcobinamide-phosphate guanylyltransferase: Nos7524_1056. Alternatively: Adenosyl cobinamide + GTP <=> Adenosyl cobinamide phosphate + GDP (R06558, EC 2.7.1.156). Catalysed by adenosylcobinamide kinase / adenosylcobinamide-phosphate guanylyltransferase: Nos7524_1056.
Alternative to steps 3-4: Adenosyl cobyrinate hexaamide => Adenosyl cobinamide phosphate. Adenosyl cobyrinate hexaamide + D-1-Aminopropan-2-ol O-phosphate + ATP <=> Adenosyl cobinamide phosphate + ADP + Orthophosphate (R06529, EC 6.3.1.10). Catalysed by adenosylcobinamide-phosphate synthase: Nos7524_2218.
5. Adenosyl cobinamide phosphate => Adenosine-GDP-cobinamide. Adenosyl cobinamide phosphate + GTP <=> Adenosine-GDP-cobinamide + Diphosphate (R05222, EC 2.7.7.62). Catalysed by adenosylcobinamide kinase / adenosylcobinamide-phosphate guanylyltransferase: Nos7524_1056.
6. New starting compound: Dimethylbenzimidazole => N1-(5-Phospho-alpha-D-ribosyl)-5,6-dimethylbenzimidazole. Reaction R04148. No gene is listed for this step.
7. N1-(5-Phospho-alpha-D-ribosyl)-5,6-dimethylbenzimidazole => alpha-Ribazole. Reaction R04594. No gene is listed for this step.
8. Adenosine-GDP-cobinamide + alpha-Ribazole => Cobamide coenzyme. Cobamide coenzyme + GMP <=> Adenosine-GDP-cobinamide + alpha-Ribazole (R05223, EC 2.7.8.26). Catalysed by adenosylcobinamide-GDP ribazoletransferase: Nos7524_0373.

## Further reactions
Coproporphyrin III => Fe-coproporphyrin III. Fe-coproporphyrin III + 2 H+ <=> Coproporphyrin III + Fe2+ (R11329, EC 4.99.1.9). Catalysed by protoporphyrin/coproporphyrin ferrochelatase: Nos7524_2377, Nos7524_4442.
Cob(I)yrinate a,c diamide => Adenosyl cobyrinate a,c diamide. Cob(I)yrinate a,c diamide + ATP <=> Adenosyl cobyrinate a,c diamide + Triphosphate (R05220, EC 2.5.1.17). Catalysed by cob(I)alamin adenosyltransferase: Nos7524_0472; cob(I)alamin adenosyltransferase: Nos7524_4518, Nos7524_4595.
Uroporphyrinogen I => Coproporphyrinogen I. Uroporphyrinogen I <=> Coproporphyrinogen I + 4 CO2 (R04972, EC 4.1.1.37). Catalysed by uroporphyrinogen decarboxylase: Nos7524_3935.
Protoporphyrin => Magnesium protoporphyrin. ATP + Protoporphyrin + Magnesium cation + H2O <=> ADP + Orthophosphate + Magnesium protoporphyrin + 2 H+ (R03877, EC 6.6.1.1). Catalysed by magnesium chelatase subunit H: Nos7524_1986, Nos7524_4455; magnesium chelatase subunit D: Nos7524_1073; magnesium chelatase subunit I: Nos7524_5359.
Magnesium protoporphyrin => Magnesium protoporphyrin monomethyl ester. S-Adenosyl-L-methionine + Magnesium protoporphyrin <=> S-Adenosyl-L-homocysteine + Magnesium protoporphyrin monomethyl ester (R04237, EC 2.1.1.11). Catalysed by magnesium-protoporphyrin O-methyltransferase: Nos7524_1085.
Magnesium protoporphyrin monomethyl ester => 13(1)-Hydroxy-magnesium-protoporphyrin IX 13-monomethyl ester. Magnesium protoporphyrin monomethyl ester + NADPH + H+ + Oxygen <=> 13(1)-Hydroxy-magnesium-protoporphyrin IX 13-monomethyl ester + NADP+ + H2O (R06265, EC 1.14.13.81). Catalysed by magnesium-protoporphyrin IX monomethyl ester (oxidative) cyclase: Nos7524_0896, Nos7524_3425, Nos7524_3949.
13(1)-Hydroxy-magnesium-protoporphyrin IX 13-monomethyl ester => 13(1)-Oxo-magnesium-protoporphyrin IX 13-monomethyl ester. 13(1)-Hydroxy-magnesium-protoporphyrin IX 13-monomethyl ester + NADPH + H+ + Oxygen <=> 13(1)-Oxo-magnesium-protoporphyrin IX 13-monomethyl ester + NADP+ + 2 H2O (R06266, EC 1.14.13.81). Catalysed by magnesium-protoporphyrin IX monomethyl ester (oxidative) cyclase: Nos7524_0896, Nos7524_3425, Nos7524_3949.
13(1)-Oxo-magnesium-protoporphyrin IX 13-monomethyl ester => Divinylprotochlorophyllide. 13(1)-Oxo-magnesium-protoporphyrin IX 13-monomethyl ester + NADPH + H+ + Oxygen <=> Divinylprotochlorophyllide + NADP+ + 2 H2O (R06267, EC 1.14.13.81). Catalysed by magnesium-protoporphyrin IX monomethyl ester (oxidative) cyclase: Nos7524_0896, Nos7524_3425, Nos7524_3949.
Protochlorophyllide => Chlorophyllide. Chlorophyllide + NADP+ <=> Protochlorophyllide + NADPH + H+ (R03845, EC 1.3.1.33). Catalysed by protochlorophyllide reductase: Nos7524_2074.
Chlorophyllide => Chlorophyll a. Chlorophyllide + Phytyl diphosphate <=> Chlorophyll a + Diphosphate (R06284, EC 2.5.1.62). Catalysed by chlorophyll/bacteriochlorophyll a synthase: Nos7524_2510.
Bacteriochlorophyllide b => Geranylgeranyl bacteriochlorophyllide b. Bacteriochlorophyllide b + Geranylgeranyl diphosphate <=> Geranylgeranyl bacteriochlorophyllide b + Diphosphate (R11517, EC 2.5.1.133). Catalysed by chlorophyll/bacteriochlorophyll a synthase: Nos7524_2510.
Geranylgeranyl bacteriochlorophyllide b => Bacteriochlorophyll b. Geranylgeranyl bacteriochlorophyllide b + 3 NADPH + 3 H+ <=> Bacteriochlorophyll b + 3 NADP+ (R11518, EC 1.3.1.111). Catalysed by geranylgeranyl diphosphate/geranylgeranyl-bacteriochlorophyllide a reductase: Nos7524_5371.
Bacteriochlorophyllide a => Geranylgeranyl bacteriochlorophyllide a. Geranylgeranyl diphosphate + Bacteriochlorophyllide a <=> Geranylgeranyl bacteriochlorophyllide a + Diphosphate (R11514, EC 2.5.1.133). Catalysed by chlorophyll/bacteriochlorophyll a synthase: Nos7524_2510.
Geranylgeranyl bacteriochlorophyllide a => Bacteriochlorophyll a. Bacteriochlorophyll a + 3 NADP+ <=> Geranylgeranyl bacteriochlorophyllide a + 3 NADPH + 3 H+ (R11226, EC 1.3.1.111). Catalysed by geranylgeranyl diphosphate/geranylgeranyl-bacteriochlorophyllide a reductase: Nos7524_5371.
Chlorophyllide b => Chlorophyll b. Chlorophyllide b + Phytyl diphosphate <=> Chlorophyll b + Diphosphate (R09067, EC 2.5.1.62). Catalysed by chlorophyll/bacteriochlorophyll a synthase: Nos7524_2510.
Protochlorophyllide => Chlorophyllide. Chlorophyllide + Oxidized ferredoxin + 2 ADP + 2 Orthophosphate <=> Protochlorophyllide + Reduced ferredoxin + 2 ATP + 2 H2O (R06282, EC 1.3.7.7). Catalysed by light-independent protochlorophyllide reductase subunit L: Nos7524_5005; light-independent protochlorophyllide reductase subunit N: Nos7524_5003; light-independent protochlorophyllide reductase subunit B: Nos7524_4546.
Divinylprotochlorophyllide => Divinyl chlorophyllide a. Divinyl chlorophyllide a + NADP+ <=> Divinylprotochlorophyllide + NADPH + H+ (R06286, EC 1.3.1.33). Catalysed by protochlorophyllide reductase: Nos7524_2074.
Divinylprotochlorophyllide => Protochlorophyllide. Protochlorophyllide + 2 Oxidized ferredoxin <=> Divinylprotochlorophyllide + 2 Reduced ferredoxin + 2 H+ (R11519, EC 1.3.7.13). Catalysed by 3,8-divinyl protochlorophyllide a 8-vinyl-reductase (ferredoxin): Nos7524_4753.
13(1)-Oxo-magnesium-protoporphyrin IX 13-monomethyl ester => Divinylprotochlorophyllide. 13(1)-Oxo-magnesium-protoporphyrin IX 13-monomethyl ester + S-Adenosyl-L-methionine <=> Divinylprotochlorophyllide + 5'-Deoxyadenosine + L-Methionine (R06270, EC 1.21.98.3). Catalysed by anaerobic magnesium-protoporphyrin IX monomethyl ester cyclase: Nos7524_0391.
13(1)-Hydroxy-magnesium-protoporphyrin IX 13-monomethyl ester => 13(1)-Oxo-magnesium-protoporphyrin IX 13-monomethyl ester. 13(1)-Hydroxy-magnesium-protoporphyrin IX 13-monomethyl ester + S-Adenosyl-L-methionine <=> 13(1)-Oxo-magnesium-protoporphyrin IX 13-monomethyl ester + 5'-Deoxyadenosine + L-Methionine (R06269, EC 1.21.98.3). Catalysed by anaerobic magnesium-protoporphyrin IX monomethyl ester cyclase: Nos7524_0391.
Magnesium protoporphyrin monomethyl ester => 13(1)-Hydroxy-magnesium-protoporphyrin IX 13-monomethyl ester. Magnesium protoporphyrin monomethyl ester + S-Adenosyl-L-methionine + H2O <=> 13(1)-Hydroxy-magnesium-protoporphyrin IX 13-monomethyl ester + 5'-Deoxyadenosine + L-Methionine (R06268, EC 1.21.98.3). Catalysed by anaerobic magnesium-protoporphyrin IX monomethyl ester cyclase: Nos7524_0391.
Fe2+ => Fe3+. Oxygen + 4 Fe2+ + 4 H+ <=> 4 Fe3+ + 2 H2O (R00078, EC 1.16.3.1). Catalysed by bacterioferritin: Nos7524_0801.
Biliverdin => Bilirubin. Bilirubin + NAD+ <=> Biliverdin + NADH + H+ (R02391, EC 1.3.1.24). Catalysed by biliverdin reductase: Nos7524_0955.
Biliverdin => Bilirubin. Bilirubin + NADP+ <=> Biliverdin + NADPH + H+ (R02393, EC 1.3.1.24). Catalysed by biliverdin reductase: Nos7524_0955.
Biliverdin => (3Z)-Phycocyanobilin. Biliverdin + 4 Reduced ferredoxin <=> (3Z)-Phycocyanobilin + 4 Oxidized ferredoxin (R05817, EC 1.3.7.5). Catalysed by phycocyanobilin:ferredoxin oxidoreductase: Nos7524_2342.
Heme => Heme O. Heme + H2O + trans,trans-Farnesyl diphosphate <=> Heme O + Diphosphate (R07411, EC 2.5.1.141). Catalysed by heme o synthase: Nos7524_3667.
Heme O => Heme A. Heme O + H2O + 2 Acceptor <=> Heme A + 2 Reduced acceptor (R07412, EC 1.17.99.9). Catalysed by heme a synthase: Nos7524_3668.
Heme => Biliverdin + Fe2+. Heme + 6 Reduced ferredoxin + 3 Oxygen + 6 H+ <=> Biliverdin + Fe2+ + CO + 6 Oxidized ferredoxin + 3 H2O (R11579, EC 1.14.15.20). Catalysed by heme oxygenase (biliverdin-producing, ferredoxin): Nos7524_0013, Nos7524_3427, Nos7524_3951.
Heme => Biliverdin-IX-delta + Fe2+. Heme + 3 Reduced acceptor + 3 Oxygen <=> Biliverdin-IX-delta + CO + Fe2+ + 3 Acceptor + 3 H2O (R11816, EC 1.14.99.58). Catalysed by heme oxygenase (biliverdin-IX-beta and delta-forming): Nos7524_5416.
Heme => Biliverdin-IX-beta + Fe2+. Heme + 3 Reduced acceptor + 3 Oxygen <=> Biliverdin-IX-beta + CO + Fe2+ + 3 Acceptor + 3 H2O (R11817, EC 1.14.99.58). Catalysed by heme oxygenase (biliverdin-IX-beta and delta-forming): Nos7524_5416.
Cob(I)alamin => Cobamide coenzyme. ATP + Cob(I)alamin <=> Triphosphate + Cobamide coenzyme (R01492, EC 2.5.1.17). Catalysed by cob(I)alamin adenosyltransferase: Nos7524_0472; cob(I)alamin adenosyltransferase: Nos7524_4518, Nos7524_4595.
Cobinamide => Adenosyl cobinamide. ATP + Cobinamide <=> Triphosphate + Adenosyl cobinamide (R07268, EC 2.5.1.17). Catalysed by cob(I)alamin adenosyltransferase: Nos7524_0472; cob(I)alamin adenosyltransferase: Nos7524_4518, Nos7524_4595.

This pathway is Porphyrin metabolism - Nostoc sp. PCC 7524.
KEGG pathway nop00860
Class: Metabolism > Metabolism of cofactors and vitamins

Porphyrins are a group of chemical compounds with the backbone ring structure consisting of four linked pyrrole units. Metal complexes of porphyrins, as well as those of corrinoids with the one-carbon shorter ring structure, play important biological roles. They include iron-containing heme, magnesium-containing chlorophyll, nickel-containing coenzyme F430 and cobalt-containing cobamide (such as vitamin B12 coenzyme) as shown in this map.

## Modules complete in this genome
Heme biosynthesis, plants and bacteria, glutamate => heme (M00121)
